Propanoate metabolism in Amylolactobacillus amylophilus DSM 20533 = JCM 1125
Subsystem of Lactobacillus amylophilus DSM 20533 = JCM 1125 (Tjmoutinho/Lactobacillus), a genome-scale metabolic model of Amylolactobacillus amylophilus DSM 20533 = JCM 1125. It holds 4 reactions and 5 genes.
The model file names no subsystems; reactions are grouped by the subsystem or pathway that their identifiers have in BiGG, VMH, KEGG or MetaCyc, so a group may be only a fragment of its pathway.

1. 3-oxopropanoate:NADP+ oxidoreductase (CoA-malonylating), EC 1.2.1.-, 1.2.1.18, 1.2.1.75
   NADP + CoA + 3-Oxopropanoate <-> NADPH + H+ + Malonyl-CoA  (cytosol)
   Genes: 1423721_._3_._peg_._1678

2. propanoyl-CoA:phosphate propanoyltransferase, EC 2.3.1.-, 2.3.1.222, 2.3.1.8
   Phosphate + Propionyl-CoA <-> CoA + Propionyl phosphate  (cytosol)
   Genes: 1423721_._3_._peg_._1309 or 1423721_._3_._peg_._1310

3. ATP:propanoate phosphotransferase, EC 2.7.2.1, 2.7.2.15
   ATP + Propionate <-> ADP + Propionyl phosphate  (cytosol)
   Genes: 1423721_._3_._peg_._1350

4. 2-Hydroxybutyrate:NAD+ oxidoreductase, EC 1.1.1.27
   NAD + 2-Hydroxybutyrate <-> NADH + H+ + 2-Oxobutyrate  (cytosol)
   Genes: 1423721_._3_._peg_._2011